EMBL GEMs Ruminococcus champanellensis 18P13 JCM 17042 type strain 18P13: Folate biosynthesis
Organism: Ruminococcus champanellensis 18P13 JCM 17042 type strain 18P13
3 reactions and 2 genes.
The model file names no subsystems; reactions are grouped by the subsystem or pathway that their identifiers have in BiGG, VMH, KEGG or MetaCyc, so a group may be only a fragment of its pathway.

1. Dihydroneopterin aldolase (DHNPA_1)
   Dihydroneopterin → Glycolaldehyde + 2 Amino 4 hydroxy 6 hydroxymethyl 7 8 dihydropteridine  (cytosol)
   Genes: folK

2. Dihydropteroate synthase (DHPS)
   4-Aminobenzoate + 2 Amino 4 hydroxy 6 hydroxymethyl 7 8 dihydropteridine → Dihydropteroate + H2O  (cytosol)
   Genes: folP

3. PABB, EC 2.6.1.85
   Chorismate + Ammonium → 4-amino-4-deoxychorismate + H2O  (cytosol)

Genes: folK, folP